# Cardiolipin Biosynthesis CL(i-14:0/a-17:0/i-16:0/i-16:0)[rac] (SMP0422034)

Organism: Mus musculus
Category: Metabolite Pathway / Metabolic

## Description
Cardiolipin (CL) is an important component of the inner mitochondrial membrane where it constitutes about 20% of the total lipid composition. It is essential for the optimal function of numerous enzymes that are involved in mitochondrial energy metabolism (Wikipedia). Cardiolipin biosynthesis occurs mainly in the mitochondria, but there also exists an alternative synthesis route for CDP-diacylglycerol that takes place in the endoplasmic reticulum. This second route may supplement this pathway. All membrane-localized enzymes are coloured dark green in the image. First, dihydroxyacetone phosphate (or glycerone phosphate) from glycolysis is used by the cytosolic enzyme glycerol-3-phosphate dehydrogenase [NAD(+)] to synthesize sn-glycerol 3-phosphate. Second, the mitochondrial outer membrane enzyme glycerol-3-phosphate acyltransferase esterifies an acyl-group to the sn-1 position of sn-glycerol 3-phosphate to form 1-acyl-sn-glycerol 3-phosphate (lysophosphatidic acid or LPA). Third, the enzyme 1-acyl-sn-glycerol-3-phosphate acyltransferase converts LPA into phosphatidic acid (PA or 1,2-diacyl-sn-glycerol 3-phosphate) by esterifying an acyl-group to the sn-2 position of the glycerol backbone. PA is then transferred to the inner mitochondrial membrane to continue cardiolipin synthesis. Fourth, magnesium-dependent phosphatidate cytidylyltransferase catalyzes the conversion of PA into CDP-diacylglycerol. Fifth, CDP-diacylglycerol--glycerol-3-phosphate 3-phosphatidyltransferase synthesizes phosphatidylglycerophosphate (PGP). Sixth, phosphatidylglycerophosphatase and protein-tyrosine phosphatase dephosphorylates PGP to form phosphatidylglycerol (PG). Last, cardiolipin synthase catalyzes the synthesis of cardiolipin by transferring a phosphatidyl group from a second CDP-diacylglycerol to PG. It requires a divalent metal cation cofactor.

## Reactions among these elements
1. Dihydroxyacetone phosphate + NADH => Glycerol 3-phosphate + NAD; catalysed by Glycerol-3-phosphate dehydrogenase [NAD(+)], cytoplasmic (Gpd1)
2. Isotetradecanoyl-CoA + Glycerol 3-phosphate => Coenzyme A + LysoPA(i-14:0/0:0); catalysed by Glycerol-3-phosphate acyltransferase
3. LysoPA(i-14:0/0:0) + Anteisoheptadecanoyl-CoA => PA(i-14:0/a-17:0) + Coenzyme A; catalysed by 1-Acyl-sn-glycerol-3-phosphate acyltransferase epsilon
4. Cytidine triphosphate + PA(i-14:0/a-17:0) => Pyrophosphate + CDP-DG(i-14:0/a-17:0); catalysed by Phosphatidate cytidylyltransferase 2
5. CDP-DG(i-14:0/a-17:0) + Glycerol 3-phosphate => PGP(i-14:0/a-17:0) + Cytidine monophosphate; catalysed by CDP-diacylglycerol--glycerol-3-phosphate 3-phosphatidyltransferase, mitochondrial

## Proteins
Glycerol-3-phosphate dehydrogenase [NAD(+)], cytoplasmic (Gpd1, P13707); Glycerol-3-phosphate dehydrogenase [NAD(+)], cytoplasmic (Gpd1, Q5DTS5); 1-Acyl-sn-glycerol-3-phosphate acyltransferase epsilon (Agpat5, Q9D1E8); 1-acyl-sn-glycerol-3-phosphate acyltransferase epsilon (Agpat5, Q8CGN6); Phosphatidate cytidylyltransferase 2 (Cds2, Q99L43); Phosphatidate cytidylyltransferase 2 (Cds2, Q6NSU1); CDP-diacylglycerol--glycerol-3-phosphate 3-phosphatidyltransferase, mitochondrial (Pgs1, Q8BHF7); CDP-diacylglycerol--glycerol-3-phosphate 3-phosphatidyltransferase, mitochondrial (Pgs1, Q8R4R7); Phosphatidylglycerophosphatase and protein-tyrosine phosphatase 1 (Ptpmt1, Q66GT5); Phosphatidylglycerophosphatase and protein-tyrosine phosphatase 1 (Ptpmt1, Q9D622); Glycerol-3-phosphate acyltransferase; Cardiolipin synthase

## Genes in the diagram
Gpam, Crls1

## Metabolites
Anteisoheptadecanoyl-CoA; CDP-DG(i-14:0/a-17:0); CDP-DG(i-16:0/i-16:0); Coenzyme A; Cytidine monophosphate; Cytidine triphosphate; Dihydroxyacetone phosphate; Glycerol 3-phosphate; Hydrogen Ion; Isotetradecanoyl-CoA; LysoPA(i-14:0/0:0); NAD; NADH; PA(i-14:0/a-17:0); PG(16:0/16:0); PGP(i-14:0/a-17:0); Phosphate; Pyrophosphate; Water

## References
PMID 3027100, PMID 3755721, PMID 3015943, PMID 1721057, PMID 16682971, PMID 16141072